Psychrobacter_sp__S7_bc06__testmultiplegenomes_RAST_fbamodel_SEED_model (TheMEMOLab/SalmonMicrobialGenomeAtlas_SMGA): Peptidoglycan biosynthesis
Organism: Psychrobacter sp.
7 reactions and 5 genes.
The model file names no subsystems; reactions are grouped by the subsystem or pathway that their identifiers have in BiGG, VMH, KEGG or MetaCyc, so a group may be only a fragment of its pathway.

1. UDP-N-acetylmuramoyl-L-alanyl-D-glutamyl-L-lysine:alanyl-D-alanine, EC 6.3.2.10
   ATP + Ala-Ala + UDP-N-acetylmuramoyl-L-alanyl-gamma-D-glutamyl-L-lysine → ADP + Phosphate + H+ + UDPMurAc(oyl-L-Ala-D-gamma-Glu-L-Lys-D-Ala-D-Ala)  (cytosol_0)
   Genes: Psychrobacter_sp._S7_bc06__testmultiplegenomes.RAST.CDS.2572

2. UDPMurAcoyl L Ala D gamma Glu L Lys D Ala D Ala undecaprenyl phosphate phospho N acetylmuramoyl pentapeptide transferase, EC 2.7.8.13
   Undecaprenylphosphate + UDPMurAc(oyl-L-Ala-D-gamma-Glu-L-Lys-D-Ala-D-Ala) ⇌ UMP + MurAc(oyl-L-Ala-D-gamma-Glu-L-Lys-D-Ala-D-Ala)-diphospho- undecaprenol  (cytosol_0)
   Genes: Psychrobacter_sp._S7_bc06__testmultiplegenomes.RAST.CDS.2571

3. UDP N acetylmuramoyl L alanyl gamma D glutamyl meso 2 6 diaminopimeloyl D alanyl D alanine undecaprenyl phosphate phospho N acetylmuramoyl pentapeptide transferase, EC 2.7.8.13
   Undecaprenylphosphate + UDP-N-acetylmuramoyl-L-alanyl-D-glutamyl-6-carboxy-L-lysyl-D-alanyl- D-alanine ⇌ UMP + Undecaprenyl-diphospho-N-acetylmuramoyl-L-alanyl-D-glutamyl-meso-2-6-diaminopimeloyl-D-alanyl-D-alanine  (cytosol_0)
   Genes: Psychrobacter_sp._S7_bc06__testmultiplegenomes.RAST.CDS.2571

4. UDP N acetyl D glucosamine undecaprenyl diphospho N acetylmuramoyl L alanyl gamma D glutamyl meso 2 6 diaminopimeloyl D alanyl D alanine 4 beta N acetylglucosaminlytransferase, EC 2.4.1.227
   UDP-N-acetylglucosamine + Undecaprenyl-diphospho-N-acetylmuramoyl-L-alanyl-D-glutamyl-meso-2-6-diaminopimeloyl-D-alanyl-D-alanine ⇌ UDP + Undecaprenyl-diphospho-N-acetylmuramoyl--N-acetylglucosamine-L-ala-D-glu-meso-2-6-diaminopimeloyl-D-ala-D-ala  (cytosol_0)
   Genes: Psychrobacter_sp._S7_bc06__testmultiplegenomes.RAST.CDS.2168

5. UDP N acetyl D glucosamine N acetyl alpha D muramyloyl L Ala gamma D Glu L Lys D Ala D Ala diphosphoundecaprenol 4 beta N acetylglucosaminlytransferase, EC 2.4.1.227
   UDP-N-acetylglucosamine + MurAc(oyl-L-Ala-D-gamma-Glu-L-Lys-D-Ala-D-Ala)-diphospho- undecaprenol ⇌ UDP + Undecaprenyl-diphospho-N-acetylmuramoyl-(N-acetylglucosamine)-L-alanyl-gamma-D-glutamyl-L-lysyl-D-alanyl-D-alanine  (cytosol_0)
   Genes: Psychrobacter_sp._S7_bc06__testmultiplegenomes.RAST.CDS.2168

6. Undecaprenyl diphospho N acetylmuramoyl N acetylglucosamine L alanyl gamma D glutamyl L lysyl D alanyl D alanine ammonia ligase ADP forming, EC 6.3.5.-
   ATP + NH3 + Undecaprenyl-diphospho-N-acetylmuramoyl-(N-acetylglucosamine)-L-alanyl-gamma-D-glutamyl-L-lysyl-D-alanyl-D-alanine → ADP + Phosphate + H+ + Undecaprenyl-diphospho-N-acetylmuramoyl-(N-acetylglucosamine)-L-alanyl-D-isoglutaminyl-L-lysyl-D-alanyl-D-alanine  (cytosol_0)
   Genes: Psychrobacter_sp._S7_bc06__testmultiplegenomes.RAST.CDS.1376

7. Undecaprenyl-diphosphate phosphohydrolase, EC 3.6.1.27
   H2O + Bactoprenyl diphosphate → Phosphate + 2 H+ + Undecaprenylphosphate  (cytosol_0)
   Genes: Psychrobacter_sp._S7_bc06__testmultiplegenomes.RAST.CDS.2114

Genes: Psychrobacter_sp._S7_bc06__testmultiplegenomes.RAST.CDS.2168, Psychrobacter_sp._S7_bc06__testmultiplegenomes.RAST.CDS.2571, Psychrobacter_sp._S7_bc06__testmultiplegenomes.RAST.CDS.1376, Psychrobacter_sp._S7_bc06__testmultiplegenomes.RAST.CDS.2572, Psychrobacter_sp._S7_bc06__testmultiplegenomes.RAST.CDS.2114